Pathway: Bacterial invasion of epithelial cells - Shigella sp. PIB
KEGG pathway shig05100
Organism: Shigella sp. PIB (Prokaryotes > Bacteria > Enterobacteria > Shigella)
Genes are placed on KEGG's reference pathway by orthology. The organism may not use every step.
Only part of this genome's gene assignments is listed here.
Class: Human Diseases > Infectious disease: bacterial

## Genes
  LXH19_00245: IpaD/SipD/SspD family type III secretion system needle tip protein [K13287]
  fdeC (LXH19_17220): intimin-like adhesin FdeC [K13735]
